Pathway: Glycerophospholipid metabolism - Cyanobacterium endosymbiont of Epithemia turgida
KEGG pathway ceo00564
Organism: Cyanobacterium endosymbiont of Epithemia turgida (Prokaryotes > Bacteria > Cyanobacteriota > unclassified Cyanobacteria)
The steps and any description are KEGG's general ones. This genome's genes are matched to them by orthology.
Class: Metabolism > Lipid metabolism

[Reactions]
- Phosphatidate => CDP-diacylglycerol. CTP + Phosphatidate <=> Diphosphate + CDP-diacylglycerol (R01799, EC 2.7.7.41). Catalysed by phosphatidate cytidylyltransferase: cdsA (ETSB_0607).
- 1,2-Diacyl-sn-glycerol => Phosphatidate. ATP + 1,2-Diacyl-sn-glycerol <=> ADP + Phosphatidate (R02240, EC 2.7.1.107). Catalysed by diacylglycerol kinase (ATP): dgkA (ETSB_1805).
- 1-Acyl-sn-glycerol 3-phosphate => Phosphatidate. Phosphatidate + CoA <=> 1-Acyl-sn-glycerol 3-phosphate + Acyl-CoA (R02241, EC 2.3.1.51). Catalysed by 1-acyl-sn-glycerol-3-phosphate acyltransferase: plsC (ETSB_0342), ETSB_0085.
- sn-Glycerol 3-phosphate <=> Glycerone phosphate. sn-Glycerol 3-phosphate + FAD <=> Glycerone phosphate + FADH2 (R00848, EC 1.1.5.3). Catalysed by glycerol-3-phosphate dehydrogenase: glpD (ETSB_0225).
- sn-Glycerol 3-phosphate => 1-Acyl-sn-glycerol 3-phosphate. Acyl phosphate + sn-Glycerol 3-phosphate <=> 1-Acyl-sn-glycerol 3-phosphate + Orthophosphate (R12241, EC 2.3.1.275). Catalysed by acyl phosphate:glycerol-3-phosphate acyltransferase: ETSB_1813.
- CDP-diacylglycerol => Phosphatidylglycerophosphate. CDP-diacylglycerol + sn-Glycerol 3-phosphate <=> CMP + Phosphatidylglycerophosphate (R01801, EC 2.7.8.5). Catalysed by CDP-diacylglycerol---glycerol-3-phosphate 3-phosphatidyltransferase: pgsA (ETSB_1895).
